Glycerophospholipid metabolism in an organism or community that the file does not name (part 1 of 5)
Subsystem of The Consensus Genome-Scale Metabolic Model of Yeast (hongzhonglu/digital_cell_course), a genome-scale metabolic model of an organism or community that the file does not name. It holds 572 reactions and 41 genes.

1. ethanolamine kinase, EC 2.7.1.32, 2.7.1.82
   ATP + ethanolamine => ADP + H+ + O-phosphoethanolamine  (cytoplasm)
   Genes: COBRAProtein175 or COBRAProtein600
   Evidence: PMID 9506987

2. phosphoethanolamine cytidyltransferase, EC 2.7.7.14
   CTP + H+ + O-phosphoethanolamine => CDP-ethanolamine + diphosphate  (cytoplasm)
   Genes: COBRAProtein335

3. glycerol-3-phosphate dehydrogenase (NAD), EC 1.1.1.8
   dihydroxyacetone phosphate + H+ + NADH => glycerol 3-phosphate + NAD  (cytoplasm)
   Genes: COBRAProtein126 or COBRAProtein770
   Evidence: PMID 8196651

4. glycerophosphodiester phosphodiesterase (glycerophosphocholine), EC 3.1.4.46
   H2O + sn-glycero-3-phosphocholine => choline + glycerol 3-phosphate + H+  (cytoplasm)
   Genes: COBRAProtein857
   Evidence: PMID 16141200

5. choline kinase, EC 2.7.1.32
   ATP + choline => ADP + choline phosphate + H+  (cytoplasm)
   Genes: COBRAProtein600
   Evidence: PMID 10329685

6. choline phosphate cytididyltransferase, EC 2.7.7.15
   choline phosphate + CTP + H+ => CDP-choline + diphosphate  (cytoplasm)
   Genes: COBRAProtein366

7. glycerol-3-phosphate acyltransferase (16:0), ER membrane, EC 2.3.1.15, 2.3.1.42
   palmitoyl-CoA + glycerol 3-phosphate => CoA + 1-acyl-sn-glycerol 3-phosphate (16:0)  (endoplasmic reticulum membrane)
   Genes: COBRAProtein19 or COBRAProtein565
   Evidence: PMID 22345606

8. 1-acyl-sn-glycerol-3-phosphate acyltransferase (1-16:0, 2-16:1), ER membrane, EC 2.3.1.23, 2.3.1.51
   palmitoleoyl-CoA(4-) + 1-acyl-sn-glycerol 3-phosphate (16:0) => CoA + phosphatidate (1-16:0, 2-16:1)  (endoplasmic reticulum membrane)
   Genes: COBRAProtein811
   Evidence: PMID 22345606

9. PA phosphatase (1-16:0, 2-16:1), ER membrane, EC 3.1.3.4
   H2O + phosphatidate (1-16:0, 2-16:1) => phosphate + diglyceride (1-16:0, 2-16:1)  (endoplasmic reticulum membrane)
   Genes: COBRAProtein686
   Evidence: PMID 22345606

10. DAG kinase (1-16:0, 2-16:1), ER membrane, EC 2.7.1.174
   diglyceride (1-16:0, 2-16:1) + CTP => H+ + phosphatidate (1-16:0, 2-16:1) + CDP  (endoplasmic reticulum membrane)
   Genes: COBRAProtein828
   Evidence: PMID 22345606

11. CDP-diacylglycerol synthase (1-16:0, 2-16:1), ER membrane, EC 2.7.7.41
   H+ + phosphatidate (1-16:0, 2-16:1) + CTP <=> diphosphate + CDP-diacylglycerol (1-16:0, 2-16:1)  (endoplasmic reticulum membrane)
   Genes: COBRAProtein43
   Evidence: PMID 22345606

12. PS synthase (1-16:0, 2-16:1), ER membrane, EC 2.7.8.8
   CDP-diacylglycerol (1-16:0, 2-16:1) + L-serine => H+ + CMP + phosphatidyl-L-serine (1-16:0, 2-16:1)  (endoplasmic reticulum membrane)
   Genes: COBRAProtein260
   Evidence: PMID 22345606

13. PI synthase (1-16:0, 2-16:1), ER membrane, EC 2.7.8.11
   CDP-diacylglycerol (1-16:0, 2-16:1) + myo-inositol => H+ + CMP + 1-phosphatidyl-1D-myo-inositol (1-16:0, 2-16:1)  (endoplasmic reticulum membrane)
   Genes: COBRAProtein896
   Evidence: PMID 22345606

14. ethanolaminephosphotransferase (1-16:0, 2-16:1), ER membrane, EC 2.7.8.1, 2.7.8.2
   diglyceride (1-16:0, 2-16:1) + CDP-ethanolamine => H+ + CMP + phosphatidylethanolamine (1-16:0, 2-16:1)  (endoplasmic reticulum membrane)
   Genes: COBRAProtein418
   Evidence: PMID 22345606

15. PE methyltransferase (1-16:0, 2-16:1), ER membrane, EC 2.1.1.17, 2.1.1.71
   phosphatidylethanolamine (1-16:0, 2-16:1) + S-adenosyl-L-methionine => H+ + S-adenosyl-L-homocysteine + phosphatidyl-N-methylethanolamine (1-16:0, 2-16:1)  (endoplasmic reticulum membrane)
   Genes: COBRAProtein354 or COBRAProtein499
   Evidence: PMID 22345606

16. phosphatidyl-N-methylethanolamine methyltransferase (1-16:0, 2-16:1), ER membrane, EC 2.1.1.17, 2.1.1.71
   S-adenosyl-L-methionine + phosphatidyl-N-methylethanolamine (1-16:0, 2-16:1) => H+ + S-adenosyl-L-homocysteine + phosphatidyl-N,N-dimethylethanolamine (1-16:0, 2-16:1)  (endoplasmic reticulum membrane)
   Genes: COBRAProtein499
   Evidence: PMID 22345606

17. phosphatidyl-N,N-dimethylethanolamine methyltransferase (1-16:0, 2-16:1), ER membrane, EC 2.1.1.17, 2.1.1.71
   S-adenosyl-L-methionine + phosphatidyl-N,N-dimethylethanolamine (1-16:0, 2-16:1) => H+ + S-adenosyl-L-homocysteine + phosphatidylcholine (1-16:0, 2-16:1)  (endoplasmic reticulum membrane)
   Genes: COBRAProtein499
   Evidence: PMID 22345606

18. PC phospholipase B (1-16:0, 2-16:1), ER membrane, EC 3.1.1.5
   H2O + phosphatidylcholine (1-16:0, 2-16:1) => H+ + palmitoleate + 1-acylglycerophosphocholine (16:0)  (endoplasmic reticulum membrane)
   Genes: COBRAProtein656
   Evidence: PMID 22345606

19. LPC phospholipase B (16:0), ER membrane, EC 3.1.1.5
   H2O + 1-acylglycerophosphocholine (16:0) => H+ + palmitate + sn-glycero-3-phosphocholine  (endoplasmic reticulum membrane)
   Genes: COBRAProtein656
   Evidence: PMID 22345606

20. cholinephosphotransferase (1-16:0, 2-16:1), ER membrane, EC 2.7.8.1, 2.7.8.2
   diglyceride (1-16:0, 2-16:1) + CDP-choline => H+ + CMP + phosphatidylcholine (1-16:0, 2-16:1)  (endoplasmic reticulum membrane)
   Genes: COBRAProtein418 or COBRAProtein729
   Evidence: PMID 22345606

21. 1-acyl-sn-glycerol-3-phosphate acyltransferase (1-16:0, 2-18:1), ER membrane, EC 2.3.1.23, 2.3.1.51
   oleoyl-CoA + 1-acyl-sn-glycerol 3-phosphate (16:0) => CoA + phosphatidate (1-16:0, 2-18:1)  (endoplasmic reticulum membrane)
   Genes: COBRAProtein129 or COBRAProtein811
   Evidence: PMID 22345606

22. PA phosphatase (1-16:0, 2-18:1), ER membrane, EC 3.1.3.4
   H2O + phosphatidate (1-16:0, 2-18:1) => phosphate + diglyceride (1-16:0, 2-18:1)  (endoplasmic reticulum membrane)
   Genes: COBRAProtein686
   Evidence: PMID 22345606

23. DAG kinase (1-16:0, 2-18:1), ER membrane, EC 2.7.1.174
   diglyceride (1-16:0, 2-18:1) + CTP => H+ + phosphatidate (1-16:0, 2-18:1) + CDP  (endoplasmic reticulum membrane)
   Genes: COBRAProtein828
   Evidence: PMID 22345606

24. CDP-diacylglycerol synthase (1-16:0, 2-18:1), ER membrane, EC 2.7.7.41
   H+ + phosphatidate (1-16:0, 2-18:1) + CTP <=> diphosphate + CDP-diacylglycerol (1-16:0, 2-18:1)  (endoplasmic reticulum membrane)
   Genes: COBRAProtein43
   Evidence: PMID 22345606

25. PS synthase (1-16:0, 2-18:1), ER membrane, EC 2.7.8.8
   CDP-diacylglycerol (1-16:0, 2-18:1) + L-serine => H+ + CMP + phosphatidyl-L-serine (1-16:0, 2-18:1)  (endoplasmic reticulum membrane)
   Genes: COBRAProtein260
   Evidence: PMID 22345606

26. PI synthase (1-16:0, 2-18:1), ER membrane, EC 2.7.8.11
   CDP-diacylglycerol (1-16:0, 2-18:1) + myo-inositol => H+ + CMP + 1-phosphatidyl-1D-myo-inositol (1-16:0, 2-18:1)  (endoplasmic reticulum membrane)
   Genes: COBRAProtein896
   Evidence: PMID 22345606

27. ethanolaminephosphotransferase (1-16:0, 2-18:1), ER membrane, EC 2.7.8.1, 2.7.8.2
   diglyceride (1-16:0, 2-18:1) + CDP-ethanolamine => H+ + CMP + phosphatidylethanolamine (1-16:0, 2-18:1)  (endoplasmic reticulum membrane)
   Genes: COBRAProtein418
   Evidence: PMID 22345606

28. PE methyltransferase (1-16:0, 2-18:1), ER membrane, EC 2.1.1.17, 2.1.1.71
   S-adenosyl-L-methionine + phosphatidylethanolamine (1-16:0, 2-18:1) => H+ + S-adenosyl-L-homocysteine + phosphatidyl-N-methylethanolamine (1-16:0, 2-18:1)  (endoplasmic reticulum membrane)
   Genes: COBRAProtein354 or COBRAProtein499
   Evidence: PMID 22345606

29. phosphatidyl-N-methylethanolamine methyltransferase (1-16:0, 2-18:1), ER membrane, EC 2.1.1.17, 2.1.1.71
   S-adenosyl-L-methionine + phosphatidyl-N-methylethanolamine (1-16:0, 2-18:1) => H+ + S-adenosyl-L-homocysteine + phosphatidyl-N,N-dimethylethanolamine (1-16:0, 2-18:1)  (endoplasmic reticulum membrane)
   Genes: COBRAProtein499
   Evidence: PMID 22345606

30. phosphatidyl-N,N-dimethylethanolamine methyltransferase (1-16:0, 2-18:1), ER membrane, EC 2.1.1.17, 2.1.1.71
   S-adenosyl-L-methionine + phosphatidyl-N,N-dimethylethanolamine (1-16:0, 2-18:1) => H+ + S-adenosyl-L-homocysteine + phosphatidylcholine (1-16:0, 2-18:1)  (endoplasmic reticulum membrane)
   Genes: COBRAProtein499
   Evidence: PMID 22345606

31. PC phospholipase B (1-16:0, 2-18:1), ER membrane, EC 3.1.1.5
   H2O + phosphatidylcholine (1-16:0, 2-18:1) => H+ + oleate + 1-acylglycerophosphocholine (16:0)  (endoplasmic reticulum membrane)
   Genes: COBRAProtein656
   Evidence: PMID 22345606

32. cholinephosphotransferase (1-16:0, 2-18:1), ER membrane, EC 2.7.8.1, 2.7.8.2
   diglyceride (1-16:0, 2-18:1) + CDP-choline => H+ + CMP + phosphatidylcholine (1-16:0, 2-18:1)  (endoplasmic reticulum membrane)
   Genes: COBRAProtein418 or COBRAProtein729
   Evidence: PMID 22345606

33. glycerol-3-phosphate acyltransferase (16:1), ER membrane, EC 2.3.1.15, 2.3.1.42
   palmitoleoyl-CoA(4-) + glycerol 3-phosphate => CoA + 1-acyl-sn-glycerol 3-phosphate (16:1)  (endoplasmic reticulum membrane)
   Genes: COBRAProtein19 or COBRAProtein565
   Evidence: PMID 22345606

34. 1-acyl-sn-glycerol-3-phosphate acyltransferase (1-16:1, 2-16:1), ER membrane, EC 2.3.1.23, 2.3.1.51
   palmitoleoyl-CoA(4-) + 1-acyl-sn-glycerol 3-phosphate (16:1) => CoA + phosphatidate (1-16:1, 2-16:1)  (endoplasmic reticulum membrane)
   Genes: COBRAProtein811
   Evidence: PMID 22345606

35. PA phosphatase (1-16:1, 2-16:1), ER membrane, EC 3.1.3.4
   H2O + phosphatidate (1-16:1, 2-16:1) => phosphate + diglyceride (1-16:1, 2-16:1)  (endoplasmic reticulum membrane)
   Genes: COBRAProtein686
   Evidence: PMID 22345606

36. DAG kinase (1-16:1, 2-16:1), ER membrane, EC 2.7.1.174
   diglyceride (1-16:1, 2-16:1) + CTP => H+ + phosphatidate (1-16:1, 2-16:1) + CDP  (endoplasmic reticulum membrane)
   Genes: COBRAProtein828
   Evidence: PMID 22345606

37. CDP-diacylglycerol synthase (1-16:1, 2-16:1), ER membrane, EC 2.7.7.41
   H+ + phosphatidate (1-16:1, 2-16:1) + CTP <=> diphosphate + CDP-diacylglycerol (1-16:1, 2-16:1)  (endoplasmic reticulum membrane)
   Genes: COBRAProtein43
   Evidence: PMID 22345606

38. PS synthase (1-16:1, 2-16:1), ER membrane, EC 2.7.8.8
   CDP-diacylglycerol (1-16:1, 2-16:1) + L-serine => H+ + CMP + phosphatidyl-L-serine (1-16:1, 2-16:1)  (endoplasmic reticulum membrane)
   Genes: COBRAProtein260
   Evidence: PMID 22345606

39. PI synthase (1-16:1, 2-16:1), ER membrane, EC 2.7.8.11
   CDP-diacylglycerol (1-16:1, 2-16:1) + myo-inositol => H+ + CMP + 1-phosphatidyl-1D-myo-inositol (1-16:1, 2-16:1)  (endoplasmic reticulum membrane)
   Genes: COBRAProtein896
   Evidence: PMID 22345606

40. ethanolaminephosphotransferase (1-16:1, 2-16:1), ER membrane, EC 2.7.8.1, 2.7.8.2
   diglyceride (1-16:1, 2-16:1) + CDP-ethanolamine => H+ + CMP + phosphatidylethanolamine (1-16:1, 2-16:1)  (endoplasmic reticulum membrane)
   Genes: COBRAProtein418
   Evidence: PMID 22345606

41. PE methyltransferase (1-16:1, 2-16:1), ER membrane, EC 2.1.1.17, 2.1.1.71
   S-adenosyl-L-methionine + phosphatidylethanolamine (1-16:1, 2-16:1) => H+ + S-adenosyl-L-homocysteine + phosphatidyl-N-methylethanolamine (1-16:1, 2-16:1)  (endoplasmic reticulum membrane)
   Genes: COBRAProtein354 or COBRAProtein499
   Evidence: PMID 22345606

42. phosphatidyl-N-methylethanolamine methyltransferase (1-16:1, 2-16:1), ER membrane, EC 2.1.1.17, 2.1.1.71
   S-adenosyl-L-methionine + phosphatidyl-N-methylethanolamine (1-16:1, 2-16:1) => H+ + S-adenosyl-L-homocysteine + phosphatidyl-N,N-dimethylethanolamine (1-16:1, 2-16:1)  (endoplasmic reticulum membrane)
   Genes: COBRAProtein499
   Evidence: PMID 22345606

43. phosphatidyl-N,N-dimethylethanolamine methyltransferase (1-16:1, 2-16:1), ER membrane, EC 2.1.1.17, 2.1.1.71
   S-adenosyl-L-methionine + phosphatidyl-N,N-dimethylethanolamine (1-16:1, 2-16:1) => H+ + S-adenosyl-L-homocysteine + phosphatidylcholine (1-16:1, 2-16:1)  (endoplasmic reticulum membrane)
   Genes: COBRAProtein499
   Evidence: PMID 22345606

44. PC phospholipase B (1-16:1, 2-16:1), ER membrane, EC 3.1.1.5
   H2O + phosphatidylcholine (1-16:1, 2-16:1) => H+ + palmitoleate + 1-acylglycerophosphocholine (16:1)  (endoplasmic reticulum membrane)
   Genes: COBRAProtein656
   Evidence: PMID 22345606

45. LPC phospholipase B (16:1), ER membrane, EC 3.1.1.5
   H2O + 1-acylglycerophosphocholine (16:1) => H+ + palmitoleate + sn-glycero-3-phosphocholine  (endoplasmic reticulum membrane)
   Genes: COBRAProtein656
   Evidence: PMID 22345606

46. cholinephosphotransferase (1-16:1, 2-16:1), ER membrane, EC 2.7.8.1, 2.7.8.2
   diglyceride (1-16:1, 2-16:1) + CDP-choline => H+ + CMP + phosphatidylcholine (1-16:1, 2-16:1)  (endoplasmic reticulum membrane)
   Genes: COBRAProtein418 or COBRAProtein729
   Evidence: PMID 22345606

47. 1-acyl-sn-glycerol-3-phosphate acyltransferase (1-16:1, 2-18:1), ER membrane, EC 2.3.1.23, 2.3.1.51
   oleoyl-CoA + 1-acyl-sn-glycerol 3-phosphate (16:1) => CoA + phosphatidate (1-16:1, 2-18:1)  (endoplasmic reticulum membrane)
   Genes: COBRAProtein129 or COBRAProtein811
   Evidence: PMID 22345606

48. PA phosphatase (1-16:1, 2-18:1), ER membrane, EC 3.1.3.4
   H2O + phosphatidate (1-16:1, 2-18:1) => phosphate + diglyceride (1-16:1, 2-18:1)  (endoplasmic reticulum membrane)
   Genes: COBRAProtein686
   Evidence: PMID 22345606

49. DAG kinase (1-16:1, 2-18:1), ER membrane, EC 2.7.1.174
   diglyceride (1-16:1, 2-18:1) + CTP => H+ + phosphatidate (1-16:1, 2-18:1) + CDP  (endoplasmic reticulum membrane)
   Genes: COBRAProtein828
   Evidence: PMID 22345606

50. CDP-diacylglycerol synthase (1-16:1, 2-18:1), ER membrane, EC 2.7.7.41
   H+ + phosphatidate (1-16:1, 2-18:1) + CTP <=> diphosphate + CDP-diacylglycerol (1-16:1, 2-18:1)  (endoplasmic reticulum membrane)
   Genes: COBRAProtein43
   Evidence: PMID 22345606

51. PS synthase (1-16:1, 2-18:1), ER membrane, EC 2.7.8.8
   CDP-diacylglycerol (1-16:1, 2-18:1) + L-serine => H+ + CMP + phosphatidyl-L-serine (1-16:1, 2-18:1)  (endoplasmic reticulum membrane)
   Genes: COBRAProtein260
   Evidence: PMID 22345606

52. PI synthase (1-16:1, 2-18:1), ER membrane, EC 2.7.8.11
   CDP-diacylglycerol (1-16:1, 2-18:1) + myo-inositol => H+ + CMP + 1-phosphatidyl-1D-myo-inositol (1-16:1, 2-18:1)  (endoplasmic reticulum membrane)
   Genes: COBRAProtein896
   Evidence: PMID 22345606

53. ethanolaminephosphotransferase (1-16:1, 2-18:1), ER membrane, EC 2.7.8.1, 2.7.8.2
   diglyceride (1-16:1, 2-18:1) + CDP-ethanolamine => H+ + CMP + phosphatidylethanolamine (1-16:1, 2-18:1)  (endoplasmic reticulum membrane)
   Genes: COBRAProtein418
   Evidence: PMID 22345606

54. PE methyltransferase (1-16:1, 2-18:1), ER membrane, EC 2.1.1.17, 2.1.1.71
   S-adenosyl-L-methionine + phosphatidylethanolamine (1-16:1, 2-18:1) => H+ + S-adenosyl-L-homocysteine + phosphatidyl-N-methylethanolamine (1-16:1, 2-18:1)  (endoplasmic reticulum membrane)
   Genes: COBRAProtein354 or COBRAProtein499
   Evidence: PMID 22345606

55. phosphatidyl-N-methylethanolamine methyltransferase (1-16:1, 2-18:1), ER membrane, EC 2.1.1.17, 2.1.1.71
   S-adenosyl-L-methionine + phosphatidyl-N-methylethanolamine (1-16:1, 2-18:1) => H+ + S-adenosyl-L-homocysteine + phosphatidyl-N,N-dimethylethanolamine (1-16:1, 2-18:1)  (endoplasmic reticulum membrane)
   Genes: COBRAProtein499
   Evidence: PMID 22345606

56. phosphatidyl-N,N-dimethylethanolamine methyltransferase (1-16:1, 2-18:1), ER membrane, EC 2.1.1.17, 2.1.1.71
   S-adenosyl-L-methionine + phosphatidyl-N,N-dimethylethanolamine (1-16:1, 2-18:1) => H+ + S-adenosyl-L-homocysteine + phosphatidylcholine (1-16:1, 2-18:1)  (endoplasmic reticulum membrane)
   Genes: COBRAProtein499
   Evidence: PMID 22345606

57. PC phospholipase B (1-16:1, 2-18:1), ER membrane, EC 3.1.1.5
   H2O + phosphatidylcholine (1-16:1, 2-18:1) => H+ + oleate + 1-acylglycerophosphocholine (16:1)  (endoplasmic reticulum membrane)
   Genes: COBRAProtein656
   Evidence: PMID 22345606

58. cholinephosphotransferase (1-16:1, 2-18:1), ER membrane, EC 2.7.8.1, 2.7.8.2
   diglyceride (1-16:1, 2-18:1) + CDP-choline => H+ + CMP + phosphatidylcholine (1-16:1, 2-18:1)  (endoplasmic reticulum membrane)
   Genes: COBRAProtein418 or COBRAProtein729
   Evidence: PMID 22345606

59. glycerol-3-phosphate acyltransferase (18:0), ER membrane, EC 2.3.1.15, 2.3.1.42
   stearoyl-CoA + glycerol 3-phosphate => CoA + 1-acyl-sn-glycerol 3-phosphate (18:0)  (endoplasmic reticulum membrane)
   Genes: COBRAProtein565
   Evidence: PMID 22345606

60. 1-acyl-sn-glycerol-3-phosphate acyltransferase (1-18:0, 2-16:1), ER membrane, EC 2.3.1.23, 2.3.1.51
   palmitoleoyl-CoA(4-) + 1-acyl-sn-glycerol 3-phosphate (18:0) => CoA + phosphatidate (1-18:0, 2-16:1)  (endoplasmic reticulum membrane)
   Genes: COBRAProtein811
   Evidence: PMID 22345606

61. PA phosphatase (1-18:0, 2-16:1), ER membrane, EC 3.1.3.4
   H2O + phosphatidate (1-18:0, 2-16:1) => phosphate + diglyceride (1-18:0, 2-16:1)  (endoplasmic reticulum membrane)
   Genes: COBRAProtein686
   Evidence: PMID 22345606

62. DAG kinase (1-18:0, 2-16:1), ER membrane, EC 2.7.1.174
   diglyceride (1-18:0, 2-16:1) + CTP => H+ + phosphatidate (1-18:0, 2-16:1) + CDP  (endoplasmic reticulum membrane)
   Genes: COBRAProtein828
   Evidence: PMID 22345606

63. CDP-diacylglycerol synthase (1-18:0, 2-16:1), ER membrane, EC 2.7.7.41
   H+ + phosphatidate (1-18:0, 2-16:1) + CTP <=> diphosphate + CDP-diacylglycerol (1-18:0, 2-16:1)  (endoplasmic reticulum membrane)
   Genes: COBRAProtein43
   Evidence: PMID 22345606

64. PS synthase (1-18:0, 2-16:1), ER membrane, EC 2.7.8.8
   CDP-diacylglycerol (1-18:0, 2-16:1) + L-serine => H+ + CMP + phosphatidyl-L-serine (1-18:0, 2-16:1)  (endoplasmic reticulum membrane)
   Genes: COBRAProtein260
   Evidence: PMID 22345606

65. PI synthase (1-18:0, 2-16:1), ER membrane, EC 2.7.8.11
   CDP-diacylglycerol (1-18:0, 2-16:1) + myo-inositol => H+ + CMP + 1-phosphatidyl-1D-myo-inositol (1-18:0, 2-16:1)  (endoplasmic reticulum membrane)
   Genes: COBRAProtein896
   Evidence: PMID 22345606

66. ethanolaminephosphotransferase (1-18:0, 2-16:1), ER membrane, EC 2.7.8.1, 2.7.8.2
   diglyceride (1-18:0, 2-16:1) + CDP-ethanolamine => H+ + CMP + phosphatidylethanolamine (1-18:0, 2-16:1)  (endoplasmic reticulum membrane)
   Genes: COBRAProtein418
   Evidence: PMID 22345606

67. PE methyltransferase (1-18:0, 2-16:1), ER membrane, EC 2.1.1.17, 2.1.1.71
   S-adenosyl-L-methionine + phosphatidylethanolamine (1-18:0, 2-16:1) => H+ + S-adenosyl-L-homocysteine + phosphatidyl-N-methylethanolamine (1-18:0, 2-16:1)  (endoplasmic reticulum membrane)
   Genes: COBRAProtein354 or COBRAProtein499
   Evidence: PMID 22345606

68. phosphatidyl-N-methylethanolamine methyltransferase (1-18:0, 2-16:1), ER membrane, EC 2.1.1.17, 2.1.1.71
   S-adenosyl-L-methionine + phosphatidyl-N-methylethanolamine (1-18:0, 2-16:1) => H+ + S-adenosyl-L-homocysteine + phosphatidyl-N,N-dimethylethanolamine (1-18:0, 2-16:1)  (endoplasmic reticulum membrane)
   Genes: COBRAProtein499
   Evidence: PMID 22345606

69. phosphatidyl-N,N-dimethylethanolamine methyltransferase (1-18:0, 2-16:1), ER membrane, EC 2.1.1.17, 2.1.1.71
   S-adenosyl-L-methionine + phosphatidyl-N,N-dimethylethanolamine (1-18:0, 2-16:1) => H+ + S-adenosyl-L-homocysteine + phosphatidylcholine (1-18:0, 2-16:1)  (endoplasmic reticulum membrane)
   Genes: COBRAProtein499
   Evidence: PMID 22345606

70. PC phospholipase B (1-18:0, 2-16:1), ER membrane, EC 3.1.1.5
   H2O + phosphatidylcholine (1-18:0, 2-16:1) => H+ + palmitoleate + 1-acylglycerophosphocholine (18:0)  (endoplasmic reticulum membrane)
   Genes: COBRAProtein656
   Evidence: PMID 22345606

71. LPC phospholipase B (18:0), ER membrane, EC 3.1.1.5
   H2O + 1-acylglycerophosphocholine (18:0) => H+ + stearate + sn-glycero-3-phosphocholine  (endoplasmic reticulum membrane)
   Genes: COBRAProtein656
   Evidence: PMID 22345606

72. cholinephosphotransferase (1-18:0, 2-16:1), ER membrane, EC 2.7.8.1, 2.7.8.2
   diglyceride (1-18:0, 2-16:1) + CDP-choline => H+ + CMP + phosphatidylcholine (1-18:0, 2-16:1)  (endoplasmic reticulum membrane)
   Genes: COBRAProtein418 or COBRAProtein729
   Evidence: PMID 22345606

73. 1-acyl-sn-glycerol-3-phosphate acyltransferase (1-18:0, 2-18:1), ER membrane, EC 2.3.1.23, 2.3.1.51
   oleoyl-CoA + 1-acyl-sn-glycerol 3-phosphate (18:0) => CoA + phosphatidate (1-18:0, 2-18:1)  (endoplasmic reticulum membrane)
   Genes: COBRAProtein129 or COBRAProtein811
   Evidence: PMID 22345606

74. PA phosphatase (1-18:0, 2-18:1), ER membrane, EC 3.1.3.4
   H2O + phosphatidate (1-18:0, 2-18:1) => phosphate + diglyceride (1-18:0, 2-18:1)  (endoplasmic reticulum membrane)
   Genes: COBRAProtein686
   Evidence: PMID 22345606

75. DAG kinase (1-18:0, 2-18:1), ER membrane, EC 2.7.1.174
   diglyceride (1-18:0, 2-18:1) + CTP => H+ + phosphatidate (1-18:0, 2-18:1) + CDP  (endoplasmic reticulum membrane)
   Genes: COBRAProtein828
   Evidence: PMID 22345606

76. CDP-diacylglycerol synthase (1-18:0, 2-18:1), ER membrane, EC 2.7.7.41
   H+ + phosphatidate (1-18:0, 2-18:1) + CTP <=> diphosphate + CDP-diacylglycerol (1-18:0, 2-18:1)  (endoplasmic reticulum membrane)
   Genes: COBRAProtein43
   Evidence: PMID 22345606

77. PS synthase (1-18:0, 2-18:1), ER membrane, EC 2.7.8.8
   CDP-diacylglycerol (1-18:0, 2-18:1) + L-serine => H+ + CMP + phosphatidyl-L-serine (1-18:0, 2-18:1)  (endoplasmic reticulum membrane)
   Genes: COBRAProtein260
   Evidence: PMID 22345606

78. PI synthase (1-18:0, 2-18:1), ER membrane, EC 2.7.8.11
   CDP-diacylglycerol (1-18:0, 2-18:1) + myo-inositol => H+ + CMP + 1-phosphatidyl-1D-myo-inositol (1-18:0, 2-18:1)  (endoplasmic reticulum membrane)
   Genes: COBRAProtein896
   Evidence: PMID 22345606

79. ethanolaminephosphotransferase (1-18:0, 2-18:1), ER membrane, EC 2.7.8.1, 2.7.8.2
   diglyceride (1-18:0, 2-18:1) + CDP-ethanolamine => H+ + CMP + phosphatidylethanolamine (1-18:0, 2-18:1)  (endoplasmic reticulum membrane)
   Genes: COBRAProtein418
   Evidence: PMID 22345606

80. PE methyltransferase (1-18:0, 2-18:1), ER membrane, EC 2.1.1.17, 2.1.1.71
   S-adenosyl-L-methionine + phosphatidylethanolamine (1-18:0, 2-18:1) => H+ + S-adenosyl-L-homocysteine + phosphatidyl-N-methylethanolamine (1-18:0, 2-18:1)  (endoplasmic reticulum membrane)
   Genes: COBRAProtein354 or COBRAProtein499
   Evidence: PMID 22345606

81. phosphatidyl-N-methylethanolamine methyltransferase (1-18:0, 2-18:1), ER membrane, EC 2.1.1.17, 2.1.1.71
   S-adenosyl-L-methionine + phosphatidyl-N-methylethanolamine (1-18:0, 2-18:1) => H+ + S-adenosyl-L-homocysteine + phosphatidyl-N,N-dimethylethanolamine (1-18:0, 2-18:1)  (endoplasmic reticulum membrane)
   Genes: COBRAProtein499
   Evidence: PMID 22345606

82. phosphatidyl-N,N-dimethylethanolamine methyltransferase (1-18:0, 2-18:1), ER membrane, EC 2.1.1.17, 2.1.1.71
   S-adenosyl-L-methionine + phosphatidyl-N,N-dimethylethanolamine (1-18:0, 2-18:1) => H+ + S-adenosyl-L-homocysteine + phosphatidylcholine (1-18:0, 2-18:1)  (endoplasmic reticulum membrane)
   Genes: COBRAProtein499
   Evidence: PMID 22345606

83. PC phospholipase B (1-18:0, 2-18:1), ER membrane, EC 3.1.1.5
   H2O + phosphatidylcholine (1-18:0, 2-18:1) => H+ + oleate + 1-acylglycerophosphocholine (18:0)  (endoplasmic reticulum membrane)
   Genes: COBRAProtein656
   Evidence: PMID 22345606

84. cholinephosphotransferase (1-18:0, 2-18:1), ER membrane, EC 2.7.8.1, 2.7.8.2
   diglyceride (1-18:0, 2-18:1) + CDP-choline => H+ + CMP + phosphatidylcholine (1-18:0, 2-18:1)  (endoplasmic reticulum membrane)
   Genes: COBRAProtein418 or COBRAProtein729
   Evidence: PMID 22345606

85. glycerol-3-phosphate acyltransferase (18:1), ER membrane, EC 2.3.1.15, 2.3.1.42
   oleoyl-CoA + glycerol 3-phosphate => CoA + 1-acyl-sn-glycerol 3-phosphate (18:1)  (endoplasmic reticulum membrane)
   Genes: COBRAProtein565
   Evidence: PMID 22345606

86. 1-acyl-sn-glycerol-3-phosphate acyltransferase (1-18:1, 2-16:1), ER membrane, EC 2.3.1.23, 2.3.1.51
   palmitoleoyl-CoA(4-) + 1-acyl-sn-glycerol 3-phosphate (18:1) => CoA + phosphatidate (1-18:1, 2-16:1)  (endoplasmic reticulum membrane)
   Genes: COBRAProtein811
   Evidence: PMID 22345606

87. PA phosphatase (1-18:1, 2-16:1), ER membrane, EC 3.1.3.4
   H2O + phosphatidate (1-18:1, 2-16:1) => phosphate + diglyceride (1-18:1, 2-16:1)  (endoplasmic reticulum membrane)
   Genes: COBRAProtein686
   Evidence: PMID 22345606

88. DAG kinase (1-18:1, 2-16:1), ER membrane, EC 2.7.1.174
   diglyceride (1-18:1, 2-16:1) + CTP => H+ + phosphatidate (1-18:1, 2-16:1) + CDP  (endoplasmic reticulum membrane)
   Genes: COBRAProtein828
   Evidence: PMID 22345606

89. CDP-diacylglycerol synthase (1-18:1, 2-16:1), ER membrane, EC 2.7.7.41
   H+ + phosphatidate (1-18:1, 2-16:1) + CTP <=> diphosphate + CDP-diacylglycerol (1-18:1, 2-16:1)  (endoplasmic reticulum membrane)
   Genes: COBRAProtein43
   Evidence: PMID 22345606

90. PS synthase (1-18:1, 2-16:1), ER membrane, EC 2.7.8.8
   CDP-diacylglycerol (1-18:1, 2-16:1) + L-serine => H+ + CMP + phosphatidyl-L-serine (1-18:1, 2-16:1)  (endoplasmic reticulum membrane)
   Genes: COBRAProtein260
   Evidence: PMID 22345606

91. PI synthase (1-18:1, 2-16:1), ER membrane, EC 2.7.8.11
   CDP-diacylglycerol (1-18:1, 2-16:1) + myo-inositol => H+ + CMP + 1-phosphatidyl-1D-myo-inositol (1-18:1, 2-16:1)  (endoplasmic reticulum membrane)
   Genes: COBRAProtein896
   Evidence: PMID 22345606

92. ethanolaminephosphotransferase (1-18:1, 2-16:1), ER membrane, EC 2.7.8.1, 2.7.8.2
   diglyceride (1-18:1, 2-16:1) + CDP-ethanolamine => H+ + CMP + phosphatidylethanolamine (1-18:1, 2-16:1)  (endoplasmic reticulum membrane)
   Genes: COBRAProtein418
   Evidence: PMID 22345606

93. PE methyltransferase (1-18:1, 2-16:1), ER membrane, EC 2.1.1.17, 2.1.1.71
   S-adenosyl-L-methionine + phosphatidylethanolamine (1-18:1, 2-16:1) => H+ + S-adenosyl-L-homocysteine + phosphatidyl-N-methylethanolamine (1-18:1, 2-16:1)  (endoplasmic reticulum membrane)
   Genes: COBRAProtein354 or COBRAProtein499
   Evidence: PMID 22345606

94. phosphatidyl-N-methylethanolamine methyltransferase (1-18:1, 2-16:1), ER membrane, EC 2.1.1.17, 2.1.1.71
   S-adenosyl-L-methionine + phosphatidyl-N-methylethanolamine (1-18:1, 2-16:1) => H+ + S-adenosyl-L-homocysteine + phosphatidyl-N,N-dimethylethanolamine (1-18:1, 2-16:1)  (endoplasmic reticulum membrane)
   Genes: COBRAProtein499
   Evidence: PMID 22345606

95. phosphatidyl-N,N-dimethylethanolamine methyltransferase (1-18:1, 2-16:1), ER membrane, EC 2.1.1.17, 2.1.1.71
   S-adenosyl-L-methionine + phosphatidyl-N,N-dimethylethanolamine (1-18:1, 2-16:1) => H+ + S-adenosyl-L-homocysteine + phosphatidylcholine (1-18:1, 2-16:1)  (endoplasmic reticulum membrane)
   Genes: COBRAProtein499
   Evidence: PMID 22345606

96. PC phospholipase B (1-18:1, 2-16:1), ER membrane, EC 3.1.1.5
   H2O + phosphatidylcholine (1-18:1, 2-16:1) => H+ + palmitoleate + 1-acylglycerophosphocholine (18:1)  (endoplasmic reticulum membrane)
   Genes: COBRAProtein656
   Evidence: PMID 22345606

97. LPC phospholipase B (18:1), ER membrane, EC 3.1.1.5
   H2O + 1-acylglycerophosphocholine (18:1) => H+ + oleate + sn-glycero-3-phosphocholine  (endoplasmic reticulum membrane)
   Genes: COBRAProtein656
   Evidence: PMID 22345606

98. cholinephosphotransferase (1-18:1, 2-16:1), ER membrane, EC 2.7.8.1, 2.7.8.2
   diglyceride (1-18:1, 2-16:1) + CDP-choline => H+ + CMP + phosphatidylcholine (1-18:1, 2-16:1)  (endoplasmic reticulum membrane)
   Genes: COBRAProtein418 or COBRAProtein729
   Evidence: PMID 22345606

99. 1-acyl-sn-glycerol-3-phosphate acyltransferase (1-18:1, 2-18:1), ER membrane, EC 2.3.1.23, 2.3.1.51
   oleoyl-CoA + 1-acyl-sn-glycerol 3-phosphate (18:1) => CoA + phosphatidate (1-18:1, 2-18:1)  (endoplasmic reticulum membrane)
   Genes: COBRAProtein129 or COBRAProtein811
   Evidence: PMID 22345606

100. PA phosphatase (1-18:1, 2-18:1), ER membrane, EC 3.1.3.4
   H2O + phosphatidate (1-18:1, 2-18:1) => phosphate + diglyceride (1-18:1, 2-18:1)  (endoplasmic reticulum membrane)
   Genes: COBRAProtein686
   Evidence: PMID 22345606

101. DAG kinase (1-18:1, 2-18:1), ER membrane, EC 2.7.1.174
   diglyceride (1-18:1, 2-18:1) + CTP => H+ + phosphatidate (1-18:1, 2-18:1) + CDP  (endoplasmic reticulum membrane)
   Genes: COBRAProtein828
   Evidence: PMID 22345606

102. CDP-diacylglycerol synthase (1-18:1, 2-18:1), ER membrane, EC 2.7.7.41
   H+ + phosphatidate (1-18:1, 2-18:1) + CTP <=> diphosphate + CDP-diacylglycerol (1-18:1, 2-18:1)  (endoplasmic reticulum membrane)
   Genes: COBRAProtein43
   Evidence: PMID 22345606

103. PS synthase (1-18:1, 2-18:1), ER membrane, EC 2.7.8.8
   CDP-diacylglycerol (1-18:1, 2-18:1) + L-serine => H+ + CMP + phosphatidyl-L-serine (1-18:1, 2-18:1)  (endoplasmic reticulum membrane)
   Genes: COBRAProtein260
   Evidence: PMID 22345606

104. PI synthase (1-18:1, 2-18:1), ER membrane, EC 2.7.8.11
   CDP-diacylglycerol (1-18:1, 2-18:1) + myo-inositol => H+ + CMP + 1-phosphatidyl-1D-myo-inositol (1-18:1, 2-18:1)  (endoplasmic reticulum membrane)
   Genes: COBRAProtein896
   Evidence: PMID 22345606

105. ethanolaminephosphotransferase (1-18:1, 2-18:1), ER membrane, EC 2.7.8.1, 2.7.8.2
   diglyceride (1-18:1, 2-18:1) + CDP-ethanolamine => H+ + CMP + phosphatidylethanolamine (1-18:1, 2-18:1)  (endoplasmic reticulum membrane)
   Genes: COBRAProtein418
   Evidence: PMID 22345606

106. PE methyltransferase (1-18:1, 2-18:1), ER membrane, EC 2.1.1.17, 2.1.1.71
   S-adenosyl-L-methionine + phosphatidylethanolamine (1-18:1, 2-18:1) => H+ + S-adenosyl-L-homocysteine + phosphatidyl-N-methylethanolamine (1-18:1, 2-18:1)  (endoplasmic reticulum membrane)
   Genes: COBRAProtein354 or COBRAProtein499
   Evidence: PMID 22345606

107. phosphatidyl-N-methylethanolamine methyltransferase (1-18:1, 2-18:1), ER membrane, EC 2.1.1.17, 2.1.1.71
   S-adenosyl-L-methionine + phosphatidyl-N-methylethanolamine (1-18:1, 2-18:1) => H+ + S-adenosyl-L-homocysteine + phosphatidyl-N,N-dimethylethanolamine (1-18:1, 2-18:1)  (endoplasmic reticulum membrane)
   Genes: COBRAProtein499
   Evidence: PMID 22345606

108. phosphatidyl-N,N-dimethylethanolamine methyltransferase (1-18:1, 2-18:1), ER membrane, EC 2.1.1.17, 2.1.1.71
   S-adenosyl-L-methionine + phosphatidyl-N,N-dimethylethanolamine (1-18:1, 2-18:1) => H+ + S-adenosyl-L-homocysteine + phosphatidylcholine (1-18:1, 2-18:1)  (endoplasmic reticulum membrane)
   Genes: COBRAProtein499
   Evidence: PMID 22345606

109. PC phospholipase B (1-18:1, 2-18:1), ER membrane, EC 3.1.1.5
   H2O + phosphatidylcholine (1-18:1, 2-18:1) => H+ + oleate + 1-acylglycerophosphocholine (18:1)  (endoplasmic reticulum membrane)
   Genes: COBRAProtein656
   Evidence: PMID 22345606

110. cholinephosphotransferase (1-18:1, 2-18:1), ER membrane, EC 2.7.8.1, 2.7.8.2
   diglyceride (1-18:1, 2-18:1) + CDP-choline => H+ + CMP + phosphatidylcholine (1-18:1, 2-18:1)  (endoplasmic reticulum membrane)
   Genes: COBRAProtein418 or COBRAProtein729
   Evidence: PMID 22345606

111. dihydroxyacetone phosphate acyltransferase (16:0), ER membrane, EC 2.3.1.15, 2.3.1.42
   palmitoyl-CoA + dihydroxyacetone phosphate => CoA + acylglycerone phosphate (16:0)  (endoplasmic reticulum membrane)
   Genes: COBRAProtein19 or COBRAProtein565
   Evidence: PMID 22345606

112. acyl dhap reductase (16:0), ER membrane, EC 1.1.1.101
   H+ + NADPH + acylglycerone phosphate (16:0) => NADP(+) + 1-acyl-sn-glycerol 3-phosphate (16:0)  (endoplasmic reticulum membrane)
   Genes: COBRAProtein445
   Evidence: PMID 22345606

113. dihydroxyacetone phosphate acyltransferase (16:1), ER membrane, EC 2.3.1.15, 2.3.1.42
   palmitoleoyl-CoA(4-) + dihydroxyacetone phosphate => CoA + acylglycerone phosphate (16:1)  (endoplasmic reticulum membrane)
   Genes: COBRAProtein19 or COBRAProtein565
   Evidence: PMID 22345606

114. acyl dhap reductase (16:1), ER membrane, EC 1.1.1.101
   H+ + NADPH + acylglycerone phosphate (16:1) => NADP(+) + 1-acyl-sn-glycerol 3-phosphate (16:1)  (endoplasmic reticulum membrane)
   Genes: COBRAProtein445
   Evidence: PMID 22345606

115. dihydroxyacetone phosphate acyltransferase (18:0), ER membrane, EC 2.3.1.15, 2.3.1.42
   stearoyl-CoA + dihydroxyacetone phosphate => CoA + acylglycerone phosphate (18:0)  (endoplasmic reticulum membrane)
   Genes: COBRAProtein565
   Evidence: PMID 22345606

116. acyl dhap reductase (18:0), ER membrane, EC 1.1.1.101
   H+ + NADPH + acylglycerone phosphate (18:0) => NADP(+) + 1-acyl-sn-glycerol 3-phosphate (18:0)  (endoplasmic reticulum membrane)
   Genes: COBRAProtein445
   Evidence: PMID 22345606

117. dihydroxyacetone phosphate acyltransferase (18:1), ER membrane, EC 2.3.1.15, 2.3.1.42
   oleoyl-CoA + dihydroxyacetone phosphate => CoA + acylglycerone phosphate (18:1)  (endoplasmic reticulum membrane)
   Genes: COBRAProtein565
   Evidence: PMID 22345606

118. acyl dhap reductase (18:1), ER membrane, EC 1.1.1.101
   H+ + NADPH + acylglycerone phosphate (18:1) => NADP(+) + 1-acyl-sn-glycerol 3-phosphate (18:1)  (endoplasmic reticulum membrane)
   Genes: COBRAProtein445
   Evidence: PMID 22345606

119. glycerol-3-phosphate acyltransferase (16:0), lipid particle, EC 2.3.1.15, 2.3.1.42
   glycerol 3-phosphate + palmitoyl-CoA => CoA + 1-acyl-sn-glycerol 3-phosphate (16:0)  (lipid particle)
   Genes: COBRAProtein565
   Evidence: PMID 22345606

120. 1-acyl-sn-glycerol-3-phosphate acyltransferase (1-16:0, 2-18:1), lipid particle, EC 2.3.1.51, 3.1.1.3
   oleoyl-CoA + 1-acyl-sn-glycerol 3-phosphate (16:0) => CoA + phosphatidate (1-16:0, 2-18:1)  (lipid particle)
   Genes: COBRAProtein129 or COBRAProtein569 or COBRAProtein793
   Evidence: PMID 22345606

121. glycerol-3-phosphate acyltransferase (16:1), lipid particle, EC 2.3.1.15, 2.3.1.42
   glycerol 3-phosphate + palmitoleoyl-CoA(4-) => CoA + 1-acyl-sn-glycerol 3-phosphate (16:1)  (lipid particle)
   Genes: COBRAProtein565
   Evidence: PMID 22345606

122. 1-acyl-sn-glycerol-3-phosphate acyltransferase (1-16:1, 2-18:1), lipid particle, EC 2.3.1.51, 3.1.1.3
   oleoyl-CoA + 1-acyl-sn-glycerol 3-phosphate (16:1) => CoA + phosphatidate (1-16:1, 2-18:1)  (lipid particle)
   Genes: COBRAProtein129 or COBRAProtein569 or COBRAProtein793
   Evidence: PMID 22345606

123. glycerol-3-phosphate acyltransferase (18:0), lipid particle, EC 2.3.1.15, 2.3.1.42
   glycerol 3-phosphate + stearoyl-CoA => CoA + 1-acyl-sn-glycerol 3-phosphate (18:0)  (lipid particle)
   Genes: COBRAProtein565
   Evidence: PMID 22345606

124. 1-acyl-sn-glycerol-3-phosphate acyltransferase (1-18:0, 2-18:1), lipid particle, EC 2.3.1.51, 3.1.1.3
   oleoyl-CoA + 1-acyl-sn-glycerol 3-phosphate (18:0) => CoA + phosphatidate (1-18:0, 2-18:1)  (lipid particle)
   Genes: COBRAProtein129 or COBRAProtein569 or COBRAProtein793
   Evidence: PMID 22345606

125. glycerol-3-phosphate acyltransferase (18:1), lipid particle, EC 2.3.1.15, 2.3.1.42
   glycerol 3-phosphate + oleoyl-CoA => CoA + 1-acyl-sn-glycerol 3-phosphate (18:1)  (lipid particle)
   Genes: COBRAProtein565
   Evidence: PMID 22345606

126. 1-acyl-sn-glycerol-3-phosphate acyltransferase (1-18:1, 2-18:1), lipid particle, EC 2.3.1.51, 3.1.1.3
   oleoyl-CoA + 1-acyl-sn-glycerol 3-phosphate (18:1) => CoA + phosphatidate (1-18:1, 2-18:1)  (lipid particle)
   Genes: COBRAProtein129 or COBRAProtein569 or COBRAProtein793
   Evidence: PMID 22345606